Pentose and glucuronate interconversions in Bifidobacterium animalis subsp. lactis DSM 10140
Subsystem of KBase model GCF_000022965.1, a genome-scale metabolic model of Bifidobacterium animalis subsp. lactis DSM 10140. It holds 7 reactions and 6 genes.
The model file names no subsystems; reactions are grouped by the subsystem or pathway that their identifiers have in BiGG, VMH, KEGG or MetaCyc, so a group may be only a fragment of its pathway.

1. ATP:D-ribulose 5-phosphotransferase (rxn01114_c0), EC 2.7.1.16, 2.7.1.47
   ATP + D-Ribulose ⇌ ADP + H+ + D-Ribulose5-phosphate  (cytosol)
   Genes: BALAT_RS00325

2. L-Arabinose aldose-ketose-isomerase (rxn01292_c0), EC 5.3.1.4
   L-Arabinose ⇌ L-Ribulose  (cytosol)
   Genes: araA [BALAT_RS00335]

3. ATP:L-ribulose 5-phosphotransferase (rxn01763_c0), EC 2.7.1.16
   ATP + L-Ribulose ⇌ ADP + H+ + L-ribulose-5-phosphate  (cytosol)
   Genes: BALAT_RS00325

4. L-ribulose-5-phosphate 4-epimerase (rxn04082_c0), EC 5.1.3.4
   L-ribulose-5-phosphate ⇌ D-Xylulose5-phosphate  (cytosol)
   Genes: BALAT_RS00330

5. ATP:D-xylulose 5-phosphotransferase (rxn01199_c0), EC 2.7.1.17
   ATP + D-Lyxulose ⇌ ADP + H+ + D-Xylulose5-phosphate  (cytosol)
   Genes: BALAT_RS02595

6. D-xylose aldose-ketose-isomerase (rxn01044_c0), EC 5.3.1.5
   Xylose ⇌ D-Lyxulose  (cytosol)
   Genes: xylA [BALAT_RS02545]

7. UTP:alpha-D-glucose-1-phosphate uridylyltransferase (rxn00213_c0), EC 2.7.7.9
   UTP + Glucose-1-phosphate ⇌ PPi + UDP-glucose  (cytosol)
   Genes: BALAT_RS03985

Genes: BALAT_RS02595, BALAT_RS00330, BALAT_RS00325, araA, xylA, BALAT_RS03985